Organism: Rattus norvegicus
Category: Metabolic

Steps:
1. NADH + Dihydroxyacetone phosphate + Hydrogen Ion => NAD + Glycerol 3-phosphate; enzyme: Glycerol-3-phosphate dehydrogenase [NAD(+)], cytoplasmic (Gpd1l)
2. Pentadecanoyl-CoA + Glycerol 3-phosphate => Coenzyme A + LPA(15:0/0:0); enzyme: Glycerol-3-phosphate acyltransferase 2, mitochondrial (Gpat2)
3. Transport: LPA(15:0/0:0) [Mitochondrial Outer Membrane] => LPA(15:0/0:0) [Endoplasmic Reticulum Membrane]
4. LPA(15:0/0:0) + cis-Vaccenoyl-CoA => Coenzyme A + PA(15:0/18:1(11Z)); enzyme: 1-acylglycerol-3-phosphate O-acyltransferase 1
5. Water + PA(15:0/18:1(11Z)) => DG(15:0/18:1(11Z)/0:0) + Phosphate; enzyme: Lipin 2
6. Clupanodonoyl-CoA + DG(15:0/18:1(11Z)/0:0) => Coenzyme A + TG(15:0/18:1(11Z)/22:5(7Z,10Z,13Z,16Z,19Z)); enzyme: Diacylglycerol O-acyltransferase (Dgat1)

Linked pathways:
Glycolysis via Dihydroxyacetone phosphate

Proteins:
Glycerol-3-phosphate dehydrogenase [NAD(+)] (Gpd1l, D3ZAP9); Glycerol-3-phosphate acyltransferase 2, mitochondrial (Gpat2, D3ZI76); 1-acylglycerol-3-phosphate O-acyltransferase 1; Lipin 2; Diacylglycerol O-acyltransferase 1 (Dgat1, Q9ERM3)

Metabolites:
Clupanodonoyl-CoA; Coenzyme A; DG(15:0/18:1(11Z)/0:0); Dihydroxyacetone phosphate; Glycerol 3-phosphate; Hydrogen Ion; LPA(15:0/0:0); NAD; NADH; PA(15:0/18:1(11Z)); Pentadecanoyl-CoA; Phosphate; TG(15:0/18:1(11Z)/22:5(7Z,10Z,13Z,16Z,19Z)); Water; cis-Vaccenoyl-CoA

Summary:
A triglyceride (TG, triacylglycerol, TAG, or triacylglyceride) is an ester derived from glycerol and three fatty acids. Triglycerides are the main constituents of body fat in humans and other animals, as well as vegetable fat. They are also present in the blood to enable the bidirectional transference of adipose fat and blood glucose from the liver, and are a major component of human skin oils (Wikipedia). De novo biosynthesis of triglycerides is also known as the phosphatidic acid pathway, and it is mainly associated with the liver and adipose tissue. All membrane-localized enzymes are coloured dark green in the image. First, dihydroxyacetone phosphate (or glycerone phosphate) from glycolysis is used by the cytosolic enzyme glycerol-3-phosphate dehydrogenase [NAD(+)] to synthesize sn-glycerol 3-phosphate. Second, the mitochondrial outer membrane enzyme glycerol-3-phosphate acyltransferase esterifies an acyl-group to the sn-1 position of sn-glycerol 3-phosphate to form 1-acyl-sn-glycerol 3-phosphate (lysophosphatidic acid or LPA). The next three steps are localized to the endoplasmic reticulum membrane. The enzyme 1-acyl-sn-glycerol-3-phosphate acyltransferase converts LPA into phosphatidic acid (1,2-diacyl-sn-glycerol 3-phosphate) by esterifying an acyl-group to the sn-2 position of the glycerol backbone. Next, magnesium-dependent phosphatidate phosphatase catalyzes the conversion of phosphatidic acid into diacylglycerol. Last, the enzyme diacylglycerol O-acyltransferase synthesizes triacylglycerol from diacylglycerol and a fatty acyl-CoA.

Pathway: De Novo Triacylglycerol Biosynthesis TG(15:0/18:1(11Z)/22:5(7Z,10Z,13Z,16Z,19Z)) (SMP0088877, PW089896)